Lactobacillus shenzhenensis LY-73 (Tjmoutinho/Lactobacillus): Terpenoid backbone biosynthesis
Organism: Schleiferilactobacillus shenzhenensis
10 reactions and 10 genes.
The model file names no subsystems; reactions are grouped by the subsystem or pathway that their identifiers have in BiGG, VMH, KEGG or MetaCyc, so a group may be only a fragment of its pathway.

reaction | equation | compartment | EC | gene rule | PMID
rxn03908_c: ATP:4-(Cytidine 5'-diphospho)-2-C-methyl-D-erythritol 2-phosphotransferase | ATP + 4--cytidine5-diphospho-2-C-methyl-D-erythritol ⇌ ADP + H+ + 2-phospho-4--cytidine5-diphospho-2-C-methyl-D-erythritol | cytosol | 2.7.1.148 | 1231336_._3_._peg_._2206 | -
rxn01607_c: ATP:(R)-mevalonate 5-phosphotransferase | ATP + Mevalonic acid ⇌ ADP + H+ + 5-phosphomevalonate | cytosol | 2.7.1.36 | 1231336_._3_._peg_._327 or 1231336_._3_._peg_._713 | -
rxn02322_c: ATP:(R)-5-phosphomevalonate phosphotransferase | ATP + H+ + 5-phosphomevalonate ⇌ ADP + 5-diphosphomevalonate | cytosol | 2.7.4.2 | 1231336_._3_._peg_._1346 | -
rxn00829_c: ATP:(R)-5-diphosphomevalonate carboxy-lyase (adding ATP; isopentenyl-diphosphate-forming) | ATP + 5-diphosphomevalonate → ADP + Phosphate + CO2 + Isopentenyldiphosphate | cytosol | 4.1.1.33 | 1231336_._3_._peg_._328 | -
rxn01486_c: trans,trans-Farnesyl-diphosphate:isopentenyl-diphosphate farnesyltranstransferase | Isopentenyldiphosphate + Farnesyldiphosphate → PPi + H+ + Geranylgeranyl diphosphate | cytosol | 2.5.1.29 | 1231336_._3_._peg_._269 | -
rxn00830_c: Isopentenyl-diphosphate delta3-delta2-isomerase | Isopentenyldiphosphate ⇌ DMAPP | cytosol | 5.3.3.2 | 1231336_._3_._peg_._329 | -
rxn01213_c: Dimethylallyl-diphosphate:isopentenyl-diphosphate | Isopentenyldiphosphate + DMAPP → PPi + H+ + Geranyldiphosphate | cytosol | 2.5.1.1 | 1231336_._3_._peg_._1203 | -
rxn01466_c: Geranyl-diphosphate:isopentenyl-diphosphate geranyltrans-transferase | Isopentenyldiphosphate + Geranyldiphosphate → PPi + H+ + Farnesyldiphosphate | cytosol | 2.5.1.10 | 1231336_._3_._peg_._1203 or 1231336_._3_._peg_._1203 | -
rxn09345_c: Undecaprenyl diphosphate synthase | 8 Isopentenyldiphosphate + Farnesyldiphosphate ⇌ 8 PPi + 8 H+ + Bactoprenyl diphosphate | cytosol | 2.5.1.31 | 1231336_._3_._peg_._2133 | -
rxn01500_c: (R)-Mevalonate:NAD+ oxidoreductase (CoA-acetylating) | 2 NAD + CoA + Mevalonic acid ⇌ 2 NADH + 2 H+ + HMG-CoA | cytosol | 1.1.1.88 | 1231336_._3_._peg_._513 | -